De Novo Triacylglycerol Biosynthesis TG(15:0/18:3(6Z,9Z,12Z)/22:5(4Z,7Z,10Z,13Z,16Z)) (SMP0088939, PW089958)

Organism: Rattus norvegicus
Category: Metabolic

Description
A triglyceride (TG, triacylglycerol, TAG, or triacylglyceride) is an ester derived from glycerol and three fatty acids. Triglycerides are the main constituents of body fat in humans and other animals, as well as vegetable fat. They are also present in the blood to enable the bidirectional transference of adipose fat and blood glucose from the liver, and are a major component of human skin oils (Wikipedia). De novo biosynthesis of triglycerides is also known as the phosphatidic acid pathway, and it is mainly associated with the liver and adipose tissue. All membrane-localized enzymes are coloured dark green in the image. First, dihydroxyacetone phosphate (or glycerone phosphate) from glycolysis is used by the cytosolic enzyme glycerol-3-phosphate dehydrogenase [NAD(+)] to synthesize sn-glycerol 3-phosphate. Second, the mitochondrial outer membrane enzyme glycerol-3-phosphate acyltransferase esterifies an acyl-group to the sn-1 position of sn-glycerol 3-phosphate to form 1-acyl-sn-glycerol 3-phosphate (lysophosphatidic acid or LPA). The next three steps are localized to the endoplasmic reticulum membrane. The enzyme 1-acyl-sn-glycerol-3-phosphate acyltransferase converts LPA into phosphatidic acid (1,2-diacyl-sn-glycerol 3-phosphate) by esterifying an acyl-group to the sn-2 position of the glycerol backbone. Next, magnesium-dependent phosphatidate phosphatase catalyzes the conversion of phosphatidic acid into diacylglycerol. Last, the enzyme diacylglycerol O-acyltransferase synthesizes triacylglycerol from diacylglycerol and a fatty acyl-CoA.

Reactions
1. NADH + Dihydroxyacetone phosphate + Hydrogen Ion => NAD + Glycerol 3-phosphate; catalyst: Glycerol-3-phosphate dehydrogenase [NAD(+)], cytoplasmic (Gpd1l)
2. Pentadecanoyl-CoA + Glycerol 3-phosphate => Coenzyme A + LPA(15:0/0:0); catalyst: Glycerol-3-phosphate acyltransferase 2, mitochondrial (Gpat2)
3. Transport: LPA(15:0/0:0) [Mitochondrial Outer Membrane] => LPA(15:0/0:0) [Endoplasmic Reticulum Membrane]
4. LPA(15:0/0:0) + gamma-Linolenoyl-CoA => Coenzyme A + PA(15:0/18:3(6Z,9Z,12Z)); catalyst: 1-acylglycerol-3-phosphate O-acyltransferase 1
5. PA(15:0/18:3(6Z,9Z,12Z)) + Water => DG(15:0/18:3(6Z,9Z,12Z)/0:0) + Phosphate; catalyst: Lipin 2
6. DG(15:0/18:3(6Z,9Z,12Z)/0:0) + Osbondoyl-CoA => Coenzyme A + TG(15:0/18:3(6Z,9Z,12Z)/22:5(4Z,7Z,10Z,13Z,16Z)); catalyst: Diacylglycerol O-acyltransferase (Dgat1)

Linked pathways
Glycolysis via Dihydroxyacetone phosphate

Proteins
Glycerol-3-phosphate dehydrogenase [NAD(+)] (Gpd1l, D3ZAP9); Glycerol-3-phosphate acyltransferase 2, mitochondrial (Gpat2, D3ZI76); 1-acylglycerol-3-phosphate O-acyltransferase 1; Lipin 2; Diacylglycerol O-acyltransferase 1 (Dgat1, Q9ERM3)

Metabolites
Coenzyme A; DG(15:0/18:3(6Z,9Z,12Z)/0:0); Dihydroxyacetone phosphate; Glycerol 3-phosphate; Hydrogen Ion; LPA(15:0/0:0); NAD; NADH; Osbondoyl-CoA; PA(15:0/18:3(6Z,9Z,12Z)); Pentadecanoyl-CoA; Phosphate; TG(15:0/18:3(6Z,9Z,12Z)/22:5(4Z,7Z,10Z,13Z,16Z)); Water; gamma-Linolenoyl-CoA